Tropane, piperidine and pyridine alkaloid biosynthesis in Chlamydophila pneumoniae CWL029
Subsystem of Path2Models BMID000000141287, a genome-scale metabolic model of Chlamydophila pneumoniae CWL029. It holds 2 reactions and 2 genes.
The model assigns no subsystems; reactions are grouped by the KEGG pathway of their KEGG reaction, so a group may be only a fragment of its pathway. Arrows are two-way because the pipeline did not curate directions.

1. L-Phenylalanine:2-oxoglutarate aminotransferase (MNXR32168_i), EC 2.6.1.1, 2.6.1.24, 2.6.1.42, 2.6.1.5, 2.6.1.57, 2.6.1.58, 2.6.1.60, 2.6.1.7, 2.6.1.9
   2-oxoglutarate + L-phenylalanine <-> keto-phenylpyruvate + L-glutamate  (intracellular)
   Genes: CPn0740 or MetaCyc_GHEY_772_MONOMER

2. L-phenylalanine:pyruvate aminotransferase (MNXR8072_i), EC 2.6.1.58
   pyruvate + L-phenylalanine <-> keto-phenylpyruvate + L-alanine zwitterion  (intracellular)
   Genes: CPn0740